SRR9205655.asm1 (Gibbons-Lab/2021_microbiome_course_data): Nucleotide Salvage Pathway
Organism: an organism or community that the file does not name
125 reactions and 62 genes.
The model file names no subsystems; reactions are grouped by the subsystem or pathway that their identifiers have in BiGG, VMH, KEGG or MetaCyc, so a group may be only a fragment of its pathway.

reaction | equation | compartment | EC | gene rule | PMID
2',3'-cyclic-nucleotide phosphodiesterase (UMP) (periplasm) | 2',3'-Cyclic UMP + H2O -> 3 UMP + H+ | periplasm | 3.1.4.16 | k141_96_13 | -
3'-nucleotidase (UMP) (periplasm) | 3 UMP + H2O -> Phosphate + Uridine | periplasm | 3.1.3.6 | k141_96_13 | -
2',3'-cyclic-nucleotide phosphodiesterase (CMP) (periplasm) | 2',3'-Cyclic CMP + H2O -> 3 CMP + H+ | periplasm | 3.1.4.16 | k141_96_13 | -
3'-nucleotidase (CMP) (periplasm) | 3 CMP + H2O -> Cytidine + Phosphate | periplasm | 3.1.3.6 | k141_96_13 | -
2',3'-cyclic-nucleotide phosphodiesterase (AMP) (periplasm) | 2',3'-Cyclic AMP + H2O -> 3 AMP + H+ | periplasm | 3.1.4.16 | k141_96_13 | -
3'-nucleotidase (AMP) (periplasm) | 3 AMP + H2O -> Adenosine + Phosphate | periplasm | 3.1.3.6 | k141_96_13 | -
2',3'-cyclic-nucleotide phosphodiesterase (GMP) (periplasm) | 2',3'-Cyclic GMP + H2O -> Guanosine 3 phosphate + H+ | periplasm | 3.1.4.16 | k141_96_13 | -
3'-nucleotidase (GMP) (periplasm) | Guanosine 3 phosphate + H2O -> Guanosine + Phosphate | periplasm | 3.1.3.6 | k141_96_13 | -
Adenylate kinase | AMP + ATP <-> 2 ADP | cytosol | 2.7.4.3 | k141_51_272 | -
Adentylate kinase (GTP) | AMP + GTP <-> ADP + GDP | cytosol | 2.7.4.10, 2.7.4.4 | k141_51_272 | -
Adenylate cyclase | ATP -> CAMP + Diphosphate | cytosol | 4.6.1.1 | - | -
3',5'-cyclic-nucleotide phosphodiesterase | CAMP + H2O -> AMP + H+ | cytosol | 3.1.4.17, 3.1.4.53 | k141_110_131 | -
AMP nucleosidase | AMP + H2O -> Adenine + Alpha-D-Ribose 5-phosphate | cytosol | 3.2.2.4 | k141_42_129 | -
Adenine phosphoribosyltransferase | Adenine + 5-Phospho-alpha-D-ribose 1-diphosphate -> AMP + Diphosphate | cytosol | 2.4.2.7, 2.4.2.8 | k141_108_21 or k141_121_161 or k141_51_273 or k141_70_29 | -
Purine-nucleoside phosphorylase (Adenosine) | Adenosine + Phosphate <-> Adenine + Alpha-D-Ribose 1-phosphate | cytosol | 2.4.2.1 | k141_69_10 or k141_89_24 | -
Purine-nucleoside phosphorylase (Deoxyadenosine) | Deoxyadenosine + Phosphate <-> 2-Deoxy-D-ribose 1-phosphate + Adenine | cytosol | 2.4.2.1 | k141_69_10 or k141_89_24 | -
Deoxyuridine phosphorylase | Deoxyuridine + Phosphate <-> 2-Deoxy-D-ribose 1-phosphate + Uracil | cytosol | 2.4.2.1, 2.4.2.2, 2.4.2.3, 2.4.2.4 | k141_69_10 or k141_89_24 | -
Purine-nucleoside phosphorylase (Deoxyguanosine) | Deoxyguanosine + Phosphate <-> 2-Deoxy-D-ribose 1-phosphate + Guanine | cytosol | 2.4.2.1, 2.4.2.4 | k141_69_10 or k141_89_24 | -
Purine-nucleoside phosphorylase (Deoxyinosine) | Deoxyinosine + Phosphate <-> 2-Deoxy-D-ribose 1-phosphate + Hypoxanthine | cytosol | 2.4.2.1, 2.4.2.4 | k141_69_10 or k141_89_24 | -
Thymidine phosphorylase | Phosphate + Thymidine <-> 2-Deoxy-D-ribose 1-phosphate + Thymine | cytosol | 2.4.2.2, 2.4.2.4 | k141_69_10 | -
Hypoxanthine phosphoribosyltransferase (Hypoxanthine) | Hypoxanthine + 5-Phospho-alpha-D-ribose 1-diphosphate -> IMP + Diphosphate | cytosol | 2.4.2.8 | k141_51_273 | -
5'-nucleotidase (IMP) | H2O + IMP -> Inosine + Phosphate | cytosol | 3.1.3.5, 3.1.3.99 | k141_55_9 | -
Purine-nucleoside phosphorylase (Inosine) | Inosine + Phosphate <-> Hypoxanthine + Alpha-D-Ribose 1-phosphate | cytosol | 2.4.2.1, 2.4.2.15 | k141_69_10 or k141_89_24 | -
Purine-nucleoside phosphorylase (Guanosine) | Guanosine + Phosphate <-> Guanine + Alpha-D-Ribose 1-phosphate | cytosol | 2.4.2.1, 2.4.2.15 | k141_69_10 or k141_89_24 | -
Guanine deaminase | Guanine + H2O + H+ -> Ammonium + Xanthine | cytosol | 3.5.4.3 | k141_17_38 | -
Purine-nucleoside phosphorylase (Xanthosine) | Phosphate + Xanthosine <-> Alpha-D-Ribose 1-phosphate + Xanthine | cytosol | 2.4.2.-, 2.4.2.1 | k141_69_10 | -
Xanthine phosphoribosyltransferase | 5-Phospho-alpha-D-ribose 1-diphosphate + Xanthine -> Diphosphate + Xanthosine 5'-phosphate | cytosol | 2.4.2.22, 2.4.2.8 | k141_51_273 or k141_70_29 | -
5'-nucleotidase (XMP) | H2O + Xanthosine 5'-phosphate -> Phosphate + Xanthosine | cytosol | 3.1.3.5 | k141_55_9 or k141_67_38 or k141_96_13 | -
Guanine phosphoribosyltransferase | Guanine + 5-Phospho-alpha-D-ribose 1-diphosphate -> GMP + Diphosphate | cytosol | 2.4.2.22, 2.4.2.7, 2.4.2.8 | k141_108_21 or k141_121_161 or k141_51_273 | -
Guanylate kinase (GMP:ATP) | ATP + GMP <-> ADP + GDP | cytosol | 2.7.4.8 | k141_118_126 | -
5'-nucleotidase (GMP) | GMP + H2O -> Guanosine + Phosphate | cytosol | 3.1.3.5 | k141_55_9 or k141_67_38 or k141_96_13 | -
Dihydrouracil dehydrogenase (NAD) | 5,6-dihydrouracil + NAD+ <-> H+ + NADH + Uracil | cytosol | 1.3.1.1 | k141_51_348 | -
Uracil phosphoribosyltransferase | 5-Phospho-alpha-D-ribose 1-diphosphate + Uracil -> Diphosphate + UMP | cytosol | 2.4.2.9 | k141_78_32 | -
5'-nucleotidase (UMP) | H2O + UMP -> Phosphate + Uridine | cytosol | 3.1.3.5 | k141_55_9 or k141_67_38 | -
Uridine kinase  ATPUridine | ATP + Uridine -> ADP + H+ + UMP | cytosol | 2.7.1.213, 2.7.1.48 | k141_16_12 or k141_80_80 | -
UMP kinase | ATP + UMP <-> ADP + UDP | cytosol | 2.7.4.14, 2.7.4.22, 2.7.4.4 | k141_118_227 or k141_51_117 or k141_51_350 or (k141_118_227 and k141_51_117) | -
Uridine kinase (GTP:Uridine) | GTP + Uridine -> GDP + H+ + UMP | cytosol | 2.7.1.48 | k141_16_12 or k141_80_80 | -
Ap4A synthetase | 2 ATP + H+ -> P1,P4-Bis(5'-adenosyl) tetraphosphate + Diphosphate | cytosol | 2.7.7 | k141_118_287 or k141_63_47 | -
Ap4A hydrolase | P1,P4-Bis(5'-adenosyl) tetraphosphate + H2O -> 2 ADP + 2 H+ | cytosol | 3.6.1.41 | - | -
ATP amine hydrolysis (spontaneous) | ATP + H2O + H+ -> ITP + Ammonium | cytosol | 3.5.4.17, 3.5.4.18 | none (spontaneous) | -
Adentylate kinase (ITP) | AMP + ITP <-> ADP + IDP | cytosol | - | k141_51_272 | -
Nucleoside-triphosphatase (ITP) | H2O + ITP -> H+ + IDP + Phosphate | cytosol | 3.6.1.5 | k141_51_109 | -
Nucleoside triphosphate pyrophosphorylase (itp) | H2O + ITP -> H+ + IMP + Diphosphate | cytosol | 3.6.1.-, 3.6.1.8, 3.6.1.9 | k141_51_309 or k141_94_40 | -
Cytosine deaminase | Cytosine + H2O + H+ -> Ammonium + Uracil | cytosol | 3.5.4.1 | k141_51_125 | -
Cytidylate kinase (CMP) | ATP + CMP <-> ADP + CDP | cytosol | 2.7.4.14, 2.7.4.25 | k141_118_227 or k141_51_350 | -
Nucleoside-diphosphate kinase (ATP:CDP) | ATP + CDP <-> ADP + CTP | cytosol | 2.7.4.6 | k141_38_31 or k141_51_272 | -
Nucleoside-triphosphatase (CTP) | CTP + H2O -> CDP + H+ + Phosphate | cytosol | 3.6.1.15, 3.6.1.5 | k141_51_109 | -
Pyruvate kinase(4) | CDP + H+ + Phosphoenolpyruvate -> CTP + Pyruvate | cytosol | 2.7.1.40 | k141_78_83 | -
Nucleoside triphosphate pyrophosphorylase (ctp) | CTP + H2O -> CMP + H+ + Diphosphate | cytosol | 3.6.1.65, 3.6.1.8, 3.6.1.9 | k141_51_309 or k141_68_13 | -
Ribonucleoside triphosphate reductase  CTP | CTP + Reduced thioredoxin -> DCTP + H2O + Oxidized thioredoxin | cytosol | 1.17.4.2 | k141_118_39 or k141_51_130 | -
DCTP deaminase | DCTP + H2O + H+ -> DUTP + Ammonium | cytosol | 3.5.4.13 | k141_110_77 | -
DUTP diphosphatase | DUTP + H2O -> DUMP + H+ + Diphosphate | cytosol | 3.6.1.-, 3.6.1.23, 3.6.1.9 | k141_42_343 or k141_51_309 or k141_90_10 | -
5'-nucleotidase (dUMP) | DUMP + H2O -> Deoxyuridine + Phosphate | cytosol | 3.1.3.5, 3.1.3.89 | k141_67_38 | -
Deoxyuridine kinase (ATP:Deoxyuridine) | ATP + Deoxyuridine -> ADP + DUMP + H+ | cytosol | 2.7.1.145, 2.7.1.21 | k141_51_86 | -
Thymidylate synthase | DUMP + 5,10-Methylenetetrahydrofolate -> 7,8-Dihydrofolate + DTMP | cytosol | 2.1.1.45 | k141_118_214 | -
DTMP kinase | ATP + DTMP <-> ADP + DTDP | cytosol | 2.7.4.12, 2.7.4.13, 2.7.4.9 | - | -
Nucleoside-diphosphate kinase (ATP:dTDP) | ATP + DTDP <-> ADP + DTTP | cytosol | 2.7.4.6 | k141_38_31 or k141_51_272 | -
Nucleoside triphosphate pyrophosphorylase (dttp) | DTTP + H2O -> DTMP + H+ + Diphosphate | cytosol | 3.6.1.19, 3.6.1.9 | k141_51_309 or k141_97_16 | -
5'-nucleotidase (dTMP) | DTMP + H2O -> Phosphate + Thymidine | cytosol | 3.1.3.35, 3.1.3.5, 3.1.3.89 | k141_55_9 or k141_67_38 | -
Thymidine kinase (ATP:thymidine) | ATP + Thymidine -> ADP + DTMP + H+ | cytosol | 2.7.1.145, 2.7.1.21 | k141_51_86 | -
Uridylate kinase (dUMP) | ATP + DUMP <-> ADP + DUDP | cytosol | 2.7.4.13, 2.7.4.4, 2.7.4.9 | k141_118_227 or k141_51_117 | -
Nucleoside-diphosphate kinase (ATP:dUDP) | ATP + DUDP <-> ADP + DUTP | cytosol | 2.7.4.6 | k141_38_31 or k141_51_272 | -
Nucleoside-diphosphate kinase (ATP:dCDP) | ATP + DCDP <-> ADP + DCTP | cytosol | 2.7.4.6 | k141_38_31 or k141_51_272 | -
Nucleoside triphosphate pyrophosphorylase (dctp) | DCTP + H2O -> DCMP + H+ + Diphosphate | cytosol | 3.6.1.12, 3.6.1.65, 3.6.1.9 | k141_51_309 or k141_68_13 | -
Cytidylate kinase (dCMP) | ATP + DCMP <-> ADP + DCDP | cytosol | 2.7.4.13, 2.7.4.14, 2.7.4.25 | k141_118_227 | -
5'-nucleotidase (dCMP) | DCMP + H2O -> Deoxycytidine + Phosphate | cytosol | 3.1.3.5, 3.1.3.89 | k141_55_9 or k141_67_38 | -
Deoxycytidine deaminase | Deoxycytidine + H2O + H+ -> Deoxyuridine + Ammonium | cytosol | 3.5.4.5 | k141_110_77 | -
Ribonucleoside-triphosphate reductase (CTP) (flavodoxin) | CTP + Flavodoxin (reduced) - obsolete -> DCTP + Flavodoxin (oxidized) - obsolete + H2O | cytosol | - | (k141_10_31 and k141_118_39) or (k141_118_39 and k141_17_31) or (k141_10_31 and k141_118_39 and k141_118_40) or (k141_118_39 and k141_118_40 and k141_17_31) | -
Ribonucleoside-diphosphate reductase (CDP) | CDP + Reduced thioredoxin -> DCDP + H2O + Oxidized thioredoxin | cytosol | 1.17.4.1 | k141_30_8 or k141_51_130 or k141_5_28 or k141_80_45 | -
Diguanylate cyclase | 2 GTP -> Cyclic diguanosine monophosphate + 2 Diphosphate | cytosol | - | k141_10_38 or k141_113_10 or k141_29_6 or k141_59_23 or k141_98_125 | -
GTP diphosphohydrolase | GTP + 2 H2O -> GMP + 2 H+ + 2 Phosphate | cytosol | 3.6.1.5 | k141_55_14 | -
GTP amine hydrolysis (spontaneous) | GTP + H2O + H+ -> Ammonium + XTP | cytosol | - | none (spontaneous) | -
Nucleoside triphosphate pyrophosphorylase (xtp) | H2O + XTP -> H+ + Diphosphate + Xanthosine 5'-phosphate | cytosol | 3.6.1.-, 3.6.1.66 | k141_51_309 or k141_94_40 | -
Guanylate cyclase | GTP -> 3',5'-Cyclic GMP + Diphosphate | cytosol | 4.6.1.1, 4.6.1.2 | k141_10_38 or k141_78_9 | -
3',5'-cyclic-nucleotide phosphodiesterase | 3',5'-Cyclic GMP + H2O -> GMP + H+ | cytosol | 3.1.4.17, 3.1.4.35 | k141_110_131 | -
Linear diguanylate phosphodiesterase | 5-Phosphoguanylyl(3->5)guanosine + H2O -> 2 GMP + H+ | cytosol | - | - | -
Nucleoside-diphosphate kinase (ATP:GDP) | ATP + GDP <-> ADP + GTP | cytosol | 2.7.4.6 | k141_38_31 or k141_51_272 | -
Nucleoside-diphosphate kinase (ATP:UDP) | ATP + UDP <-> ADP + UTP | cytosol | 2.7.4.6 | k141_38_31 or k141_51_272 | -
Nucleoside triphosphate pyrophosphorylase (utp) | H2O + UTP -> H+ + Diphosphate + UMP | cytosol | 3.6.1.8, 3.6.1.9 | k141_51_309 or k141_97_16 | -
Ribonucleoside triphosphate reductase  UTP | Reduced thioredoxin + UTP -> DUTP + H2O + Oxidized thioredoxin | cytosol | 1.17.4.2 | k141_118_39 or k141_51_130 | -
Ribonucleoside-triphosphate reductase (UTP) (flavodoxin) | Flavodoxin (reduced) - obsolete + UTP -> DUTP + Flavodoxin (oxidized) - obsolete + H2O | cytosol | - | (k141_10_31 and k141_118_39) or (k141_118_39 and k141_17_31) or (k141_10_31 and k141_118_39 and k141_118_40) or (k141_118_39 and k141_118_40 and k141_17_31) | -
Nicotinate-nucleotide adenylyltransferase | ATP + H+ + Nicotinate D-ribonucleotide <-> Deamino-NAD+ + Diphosphate | cytosol | 2.7.7.1, 2.7.7.18 | k141_118_128 | -
5'-nucleotidase (XMP) | H2O + Xanthosine 5'-phosphate -> Phosphate + Xanthosine | periplasm | 3.1.3.5 | k141_96_13 | -
5'-nucleotidase (IMP) | H2O + IMP -> Inosine + Phosphate | periplasm | 3.1.3.5, 3.1.3.99 | k141_96_13 | -
5'-nucleotidase (dIMP) (periplasm) | DIMP C10H12N4O7P + H2O -> Deoxyinosine + Phosphate | periplasm | - | k141_96_13 | -
5'-nucleotidase (dUMP) | DUMP + H2O -> Deoxyuridine + Phosphate | periplasm | 3.1.3.5, 3.1.3.89 | k141_96_13 | -
5'-nucleotidase (UMP) | H2O + UMP -> Phosphate + Uridine | periplasm | 3.1.3.5 | k141_96_13 | -
5'-nucleotidase (dCMP) | DCMP + H2O -> Deoxycytidine + Phosphate | periplasm | 3.1.3.5, 3.1.3.89 | k141_96_13 | -
5'-nucleotidase (CMP) | CMP + H2O -> Cytidine + Phosphate | cytosol | 3.1.3.5, 3.1.3.91 | k141_55_9 or k141_67_38 | -
Cytidine deaminase | Cytidine + H2O + H+ -> Ammonium + Uridine | cytosol | 3.5.4.5 | k141_102_28 | -
ATP:cytidine 5'-phosphotransferase | ATP + Cytidine -> ADP + CMP + H+ | cytosol | 2.7.1.213, 2.7.1.48 | k141_16_12 or k141_80_80 | -
Cytidine kinase (GTP) | Cytidine + GTP -> CMP + GDP + H+ | cytosol | 2.7.1.213, 2.7.1.48 | k141_16_12 or k141_80_80 | -
5'-nucleotidase (dTMP) | DTMP + H2O -> Phosphate + Thymidine | periplasm | 3.1.3.35, 3.1.3.5, 3.1.3.89 | k141_96_13 | -
5'-nucleotidase (dAMP) | DAMP + H2O -> Deoxyadenosine + Phosphate | periplasm | 3.1.3.5, 3.1.3.89 | k141_96_13 | -
5'-nucleotidase (AMP) | AMP + H2O -> Adenosine + Phosphate | cytosol | 3.1.3.5 | k141_55_9 or k141_67_38 or k141_96_13 | -
Adenosine deaminase | Adenosine + H2O + H+ -> Inosine + Ammonium | cytosol | 3.5.4.4 | k141_51_125 | -
Adenosine kinase | Adenosine + ATP -> ADP + AMP + H+ | cytosol | 2.7.1.20, 2.7.1.74 | k141_51_272 or k141_78_40 | -
5'-nucleotidase (dGMP) | DGMP + H2O -> Deoxyguanosine + Phosphate | periplasm | 3.1.3.5, 3.1.3.89 | k141_96_13 | -
Nucleoside-triphosphatase (GTP) | GTP + H2O -> GDP + H+ + Phosphate | cytosol | 3.6.1.15, 3.6.1.5, 3.6.5.1, 3.6.5.2, 3.6.5.3, 3.6.5.4, 3.6.5.5, 3.6.5.6 | k141_121_14 or k141_19_10 or k141_51_101 or k141_51_109 or k141_72_38 or (k141_51_189 and k141_72_26 and k141_72_38 and k141_94_40) | -
Nucleoside triphosphate pyrophosphorylase (gtp) | GTP + H2O -> GMP + H+ + Diphosphate | cytosol | 3.6.1.-, 3.6.1.8, 3.6.1.9 | k141_51_309 or k141_78_56 | -
Nucleoside triphosphate pyrophosphorylase (atp) | ATP + H2O -> AMP + H+ + Diphosphate | cytosol | 3.6.1.8, 3.6.1.9 | k141_51_309 | -
Nucleoside triphosphate tripolyhydrolase | GTP + H2O -> Guanosine + Inorganic triphosphate | cytosol | - | k141_90_11 | -
Pyruvate kinase(2) | H+ + Phosphoenolpyruvate + UDP -> Pyruvate + UTP | cytosol | 2.7.1.40 | k141_78_83 | -
Pyruvate kinase(3) | GDP + H+ + Phosphoenolpyruvate -> GTP + Pyruvate | cytosol | 2.7.1.40 | k141_78_83 | -
Ribonucleoside-diphosphate reductase (ADP) | ADP + Reduced thioredoxin -> DADP + H2O + Oxidized thioredoxin | cytosol | 1.17.4.1 | k141_30_8 or k141_51_130 or k141_5_28 or k141_80_45 | -
Deoxyadenylate kinase | ATP + DAMP <-> ADP + DADP | cytosol | 2.7.4.11, 2.7.4.13, 2.7.4.3 | k141_51_272 | -
Nucleoside-diphosphate kinase (ATP:dADP) | ATP + DADP <-> ADP + DATP | cytosol | 2.7.4.6 | k141_38_31 or k141_51_272 | -
DATP amine hydrolysis (spontaneous) | DATP + H2O + H+ -> DITP(4-) + Ammonium | cytosol | - | none (spontaneous) | -
Nucleoside-triphosphatase (dITP) | DITP(4-) + H2O -> DIDP; 2'-deoxyinosine-5'-diphosphate(3-) + H+ + Phosphate | cytosol | - | k141_94_40 | -
Nucleoside triphosphate pyrophosphorylase (ditp) | DITP(4-) + H2O -> DIMP C10H12N4O7P + H+ + Diphosphate | cytosol | 3.6.1.-, 3.6.1.66 | k141_51_309 or k141_94_40 | -
5'-nucleotidase (dIMP) | DIMP C10H12N4O7P + H2O -> Deoxyinosine + Phosphate | cytosol | - | - | -
Nucleoside triphosphate pyrophosphorylase (datp) | DATP + H2O -> DAMP + H+ + Diphosphate | cytosol | 3.6.1.19, 3.6.1.9 | k141_51_309 | -
5'-nucleotidase (dAMP) | DAMP + H2O -> Deoxyadenosine + Phosphate | cytosol | 3.1.3.5, 3.1.3.89 | k141_55_9 or k141_67_38 or k141_96_13 | -
Deoxyadenosine deaminase | Deoxyadenosine + H2O + H+ -> Deoxyinosine + Ammonium | cytosol | 3.5.4.4 | k141_51_125 | -
Ribonucleoside-diphosphate reductase (GDP) | GDP + Reduced thioredoxin -> DGDP + H2O + Oxidized thioredoxin | cytosol | 1.17.4.1 | k141_30_8 or k141_51_130 or k141_5_28 or k141_80_45 | -
Deoxyguanylate kinase (dGMP:ATP) | ATP + DGMP <-> ADP + DGDP | cytosol | 2.7.4.12, 2.7.4.13, 2.7.4.8 | k141_118_126 | -
Nucleoside-diphosphate kinase (ATP:dGDP) | ATP + DGDP <-> ADP + DGTP | cytosol | 2.7.4.6 | k141_38_31 or k141_51_272 | -
Nucleoside triphosphate pyrophosphorylase (dgtp) | DGTP + H2O -> DGMP + H+ + Diphosphate | cytosol | 3.6.1.-, 3.6.1.19, 3.6.1.9 | k141_51_309 or k141_78_56 | -
5'-nucleotidase (dGMP) | DGMP + H2O -> Deoxyguanosine + Phosphate | cytosol | 3.1.3.5, 3.1.3.89 | k141_55_9 or k141_67_38 or k141_96_13 | -
Nucleoside triphosphate tripolyhydrolase | DGTP + H2O -> Deoxyguanosine + Inorganic triphosphate | cytosol | 3.1.5.1 | k141_90_11 | -
Ribonucleoside-diphosphate reductase (UDP) | Reduced thioredoxin + UDP -> DUDP + H2O + Oxidized thioredoxin | cytosol | 1.17.4.1 | k141_30_8 or k141_51_130 or k141_5_28 or k141_80_45 | -
Ribonucleoside triphosphate reductase  ATP | ATP + Reduced thioredoxin -> DATP + H2O + Oxidized thioredoxin | cytosol | 1.17.4.2 | k141_118_39 or k141_51_130 | -
Ribonucleoside-triphosphate reductase (ATP) (flavodoxin) | ATP + Flavodoxin (reduced) - obsolete -> DATP + Flavodoxin (oxidized) - obsolete + H2O | cytosol | - | (k141_10_31 and k141_118_39) or (k141_118_39 and k141_17_31) or (k141_10_31 and k141_118_39 and k141_118_40) or (k141_118_39 and k141_118_40 and k141_17_31) | -
Ribonucleoside triphosphate reductase  GTP | GTP + Reduced thioredoxin -> DGTP + H2O + Oxidized thioredoxin | cytosol | 1.17.4.2 | k141_118_39 or k141_51_130 | -
Ribonucleoside-triphosphate reductase (GTP) (flavodoxin) | Flavodoxin (reduced) - obsolete + GTP -> DGTP + Flavodoxin (oxidized) - obsolete + H2O | cytosol | - | (k141_10_31 and k141_118_39) or (k141_118_39 and k141_17_31) or (k141_10_31 and k141_118_39 and k141_118_40) or (k141_118_39 and k141_118_40 and k141_17_31) | -